AGORA2 Escherichia coli DEC13E: NAD metabolism
Organism: Escherichia coli DEC13E
19 reactions and 24 genes.

reaction | equation | compartment | EC | gene rule | PMID
L-aspartate oxidase | L-aspartate + Water + O2 -> Hydrogen peroxide + Ammonium + Oxaloacetate | cytosol | 1.4.3.16 | WP_001094499.1 or BD77_RS09095 | -
L-aspartate oxidase | L-aspartate + Fumarate -> proton + Iminoaspartate + Succinate | cytosol | 1.4.3.16 | - | -
quinolinate synthase | Dihydroxyacetone phosphate + Iminoaspartate -> 2 Water + hydrogenphosphate + quinolinate(2-) | cytosol | 4.1.99.- | 868200.3.730.peg | -
Nicotinate-Nucleotide Diphosphorylase (Carboxylating) | 2 proton + 5-Phospho-alpha-D-ribose 1-diphosphate + quinolinate(2-) -> Carbon dioxide + Nicotinate D-ribonucleotide + Diphosphate | cytosol | 2.4.2.19 | 868200.3.127.peg | -
Nicotinate-Nucleotide Adenylyltransferase | ATP + proton + Nicotinate D-ribonucleotide -> Deamino-NAD+ + Diphosphate | cytosol | 2.7.7.1, 2.7.7.18 | 868200.3.634.peg | -
NAD synthase (nh3) | ATP + Deamino-NAD+ + Ammonium -> AMP + proton + Nicotinamide adenine dinucleotide + Diphosphate | cytosol | 6.3.1.5, 6.3.5.1 | 868200.3.1952.peg | -
NAD Synthase (Glutamine-Hydrolysing) | ATP + Deamino-NAD+ + L-glutamine + Water -> AMP + L-glutamate + proton + Nicotinamide adenine dinucleotide + Diphosphate | cytosol | 6.3.5.1 | WP_000970116.1 | -
Nicotinate-nucleotide dimethylbenzimidazole phosphoribosyltransferase | 5,6-Dimethylbenzimidazole + Nicotinate D-ribonucleotide -> N1-(5-Phospho-alpha-D-ribosyl)-5,6-dimethylbenzimidazole + proton + Nicotinate | cytosol | 2.4.2.21 | WP_001193783.1 or BD77_RS12045 | -
NAPRTase | proton + Nicotinate + 5-Phospho-alpha-D-ribose 1-diphosphate -> Nicotinate D-ribonucleotide + Diphosphate | cytosol | 2.4.2.11 | BD77_RS17780 or WP_001297200.1 | -
Nicotinate D-Ribonucleotide Phosphohydrolase | Water + Nicotinate D-ribonucleotide -> Nicotinate D-ribonucleoside + hydrogenphosphate | cytosol | 3.1.3.-, 3.1.3.5 | BD77_RS20150 | -
nucleotide phosphatase | proton + Nicotinate + alpha-D-Ribose 1-phosphate <-> Nicotinate D-ribonucleoside + hydrogenphosphate | cytosol | 2.4.2.1 | BD77_RS00125 or WP_000224877.1 | -
L-aspartate oxidase | L-aspartate + O2 -> Hydrogen peroxide + proton + Iminoaspartate | cytosol | 1.4.3.16 | 868200.3.2920.peg | -
NAD Kinase | ATP + Nicotinamide adenine dinucleotide -> ADP + proton + Nicotinamide adenine dinucleotide phosphate | cytosol | 2.7.1.23 | BD77_RS08890 | -
NAD kinase (dTTP) | dTTP + Nicotinamide adenine dinucleotide -> dTDP + proton + Nicotinamide adenine dinucleotide phosphate | cytosol | 2.7.1.23 | BD77_RS08890 | -
nicotinamide-nucleotide adenylyltransferase | ATP + proton + NMN -> Nicotinamide adenine dinucleotide + Diphosphate | cytosol | 2.7.7.1, 2.7.7.18 | BD77_RS00095 or BD77_RS19500 | -
NMN phosphatase | ADP + proton + NMN -> ATP + N-Ribosylnicotinamide | cytosol | 3.1.3.2 | BD77_RS00095 or BD77_RS22290 | -
Purine-Nucleoside Phosphorylase | hydrogenphosphate + N-Ribosylnicotinamide <-> proton + Nicotinamide + alpha-D-Ribose 1-phosphate | cytosol | 2.4.2.-, 2.4.2.1 | BD77_RS00125 or WP_000224877.1 | -
nicotinamidase | Water + Nicotinamide -> Nicotinate + Ammonium | cytosol | 3.5.1.19 | BD77_RS13395 | -
NAD(P) transhydrogenase (B-specific) | Nicotinamide adenine dinucleotide + Nicotinamide adenine dinucleotide phosphate - reduced <-> Nicotinamide adenine dinucleotide - reduced + Nicotinamide adenine dinucleotide phosphate | cytosol | 1.6.1.1 | BD77_RS02145 or BD77_RS14240 or (BD77_RS14245 or WP_000014036.1) | -

Genes: WP_001094499.1, BD77_RS09095, 868200.3.2920.peg, BD77_RS08890, 868200.3.1952.peg, WP_000970116.1, BD77_RS17780, WP_001297200.1, BD77_RS00095, BD77_RS19500, BD77_RS22290, BD77_RS13395, 868200.3.634.peg, WP_001193783.1, BD77_RS12045, 868200.3.127.peg, BD77_RS00125, WP_000224877.1, BD77_RS20150, 868200.3.730.peg, BD77_RS02145, BD77_RS14240, BD77_RS14245, WP_000014036.1